One subsystem of Bacillota_E_sp_3 (MetabioinfomicsLab/Sanguineti_2025_code), a genome-scale metabolic model of an organism or community that the file does not name: 3 reactions and 1 gene.

1. (S)-3-Hydroxybutanoyl-CoA:NADP+ oxidoreductase, EC 1.1.1.157
   H+ + NADPH + Acetoacetyl-CoA → NADP + (S)-3-Hydroxybutyryl-CoA  (cytosol)
   Genes: mca_mca_bin_173119_contig_40410_2449_3222
   KEGG R01976; MetaNetX MNXR100565

2. (S)-3-Hydroxybutanoyl-CoA:NADP+ oxidoreductase, EC 1.1.1.157
   2 H+ + NADPH + Acetoacetyl-CoA → NADP + 3-Hydroxybutanoyl-CoA  (cytosol)
   Genes: mca_mca_bin_173119_contig_40410_2449_3222
   KEGG R05576; MetaNetX MNXR109694

3. (S)-3-hydroxyacyl-CoA:NAD+ oxidoreductase, EC 1.1.1.157
   H+ + NADH + 3-Oxoadipyl-CoA → NAD + (3S)-3-Hydroxyadipyl-CoA  (cytosol)
   Genes: mca_mca_bin_173119_contig_40410_2449_3222
   KEGG R06941; MetaNetX MNXR100555

Subsystem: seed.pwy489